Fatty Acid Degradation in an organism or community that the file does not name
Subsystem of SRR9206234.asm1 (Gibbons-Lab/2021_microbiome_course_data), a genome-scale metabolic model of an organism or community that the file does not name. It holds 5 reactions and 7 genes.
The model file names no subsystems; reactions are grouped by the subsystem or pathway that their identifiers have in BiGG, VMH, KEGG or MetaCyc, so a group may be only a fragment of its pathway.

reaction | equation | compartment | EC | gene rule | PMID
Acyl-CoA dehydrogenase (butanoyl-CoA) | Crotonoyl-CoA + H+ + NADH -> Butanoyl-CoA + NAD+ | cytosol | 1.3.1.44, 1.3.1.9, 1.3.99.2 | k141_91_28 | -
Acyl-CoA dehydrogenase (hexanoyl-CoA) | H+ + Trans-Hex-2-enoyl-CoA + NADH <-> Hexanoyl-CoA (n-C6:0CoA) + NAD+ | cytosol | 1.3.1.44 | k141_91_28 | -
Acyl-CoA dehydrogenase (octanoyl-CoA) | NAD+ + Octanoyl-CoA (n-C8:0CoA) <-> H+ + NADH + Trans-Oct-2-enoyl-CoA | cytosol | 1.3.99.3 | k141_91_28 | -
Fatty acid  CoA ligase  tetradecanoate | ATP + CoA + Tetradecanoate (n-C14:0) -> AMP + Diphosphate + Tetradecanoyl-CoA (n-C14:0CoA) | cytosol | - | k141_34_15 or k141_35_129 or k141_46_60 or k141_7_39 or k141_82_119 or k141_85_28 | -
Acyl-CoA dehydrogenase (tetradecanoyl-CoA) | NAD+ + Tetradecanoyl-CoA (n-C14:0CoA) <-> H+ + NADH + Trans-Tetradec-2-enoyl-CoA | cytosol | 1.3.99.3 | k141_91_28 | -

Genes: k141_91_28, k141_34_15, k141_35_129, k141_46_60, k141_7_39, k141_82_119, k141_85_28